Fatty acid biosynthesis in Persephonella marina EX-H1
Subsystem of KBase model GCF_000021565.1, a genome-scale metabolic model of Persephonella marina EX-H1. It holds 29 reactions and 13 genes.
The model file names no subsystems; reactions are grouped by the subsystem or pathway that their identifiers have in BiGG, VMH, KEGG or MetaCyc, so a group may be only a fragment of its pathway.

1. biotin-carboxyl-carrier-protein:carbon-dioxide ligase (ADP-forming) (rxn06672_c0), EC 6.3.4.14
   ATP + H2CO3 + Holo-[carboxylase] ⇌ ADP + Phosphate + H+ + Carboxybiotin-carboxyl-carrier protein  (cytosol)
   Genes: PERMA_RS07460 and PERMA_RS05385 and PERMA_RS06140

2. Dodecanoyl-[acyl-carrier protein]:malonyl-CoA C-acyltransferase(decarboxylating, oxoacyl- and enoyl-reducing) (rxn05324_c0), EC 1.3.1.9, 2.3.1.86
   NADH + 2 H+ + (2E)-Dodecenoyl-[acp] → NAD + Dodecanoyl-ACP  (cytosol)
   Genes: PERMA_RS09310

3. dodecanoyl-[acyl-carrier-protein]:malonyl-[acyl-carrier-protein] C-acyltransferase (decarboxylating) (rxn05345_c0), EC 2.3.1.179, 2.3.1.180, 2.3.1.41
   Dodecanoyl-ACP + Malonyl-acyl-carrierprotein- → CO2 + 3-oxotetradecanoyl-acp + ACP  (cytosol)
   Genes: PERMA_RS02550 and PERMA_RS03795

4. (3R)-3-Hydroxytetradecanoyl-[acyl-carrier-protein]:NADP+ oxidoreductase (rxn05342_c0), EC 1.1.1.100, 2.3.1.85, 2.3.1.86
   NADP + HMA ⇌ NADPH + 3-oxotetradecanoyl-acp  (cytosol)
   Genes: PERMA_RS02540 and PERMA_RS06930 and PERMA_RS04810 and PERMA_RS03825

5. [Acyl-carrier-protein] acetyltransferase (rxn05458_c0)
   CoA + H+ + hexadecanoyl-acp ⇌ Palmitoyl-CoA + ACP  (cytosol)
   Genes: PERMA_RS03230

6. Malonyl-CoA:[acyl-carrier-protein] S-malonyltransferase (rxn05465_c0), EC 2.3.1.39, 2.3.1.85, 2.3.1.86
   H+ + Malonyl-CoA + ACP ⇌ CoA + Malonyl-acyl-carrierprotein-  (cytosol)
   Genes: PERMA_RS03230

7. butyryl-[acyl-carrier protein]:malonyl-[acyl-carrier-protein] C-acyltransferase (decarboxylating) (rxn05346_c0), EC 2.3.1.179, 2.3.1.180, 2.3.1.41
   Butyryl-ACP + Malonyl-acyl-carrierprotein- → CO2 + 3-Oxohexanoyl-[acp] + ACP  (cytosol)
   Genes: PERMA_RS02550 and PERMA_RS03795

8. (3R)-3-Hydroxyhexanoyl-[acyl-carrier-protein]:NADP+ oxidoreductase (rxn05337_c0), EC 1.1.1.100, 2.3.1.85, 2.3.1.86
   NADP + D-3-Hydroxyhexanoyl-[acp] ⇌ NADPH + 3-Oxohexanoyl-[acp]  (cytosol)
   Genes: PERMA_RS02540 and PERMA_RS06930 and PERMA_RS04810 and PERMA_RS03825

9. acetyl-CoA:[acyl-carrier-protein] S-acetyltransferase (rxn05349_c0), EC 2.3.1.179, 2.3.1.180, 2.3.1.38
   Acetyl-CoA + ACP ⇌ CoA + Acetyl-ACP  (cytosol)
   Genes: PERMA_RS02550 and PERMA_RS03795

10. Acyl-[acyl-carrier-protein]:malonyl-[acyl-carrier-protein] C-acyltransferase (decarboxylating) (rxn05347_c0), EC 2.3.1.179, 2.3.1.180, 2.3.1.41
   Malonyl-acyl-carrierprotein- + Acetyl-ACP → CO2 + Acetoacetyl-ACP + ACP  (cytosol)
   Genes: PERMA_RS02550 and PERMA_RS03795

11. (3R)-3-Hydroxybutanoyl-[acyl-carrier protein]:NADP+ oxidoreductase (rxn05339_c0), EC 1.1.1.100, 2.3.1.85, 2.3.1.86
   NADP + (R)-3-Hydroxybutanoyl-[acyl-carrier protein] ⇌ NADPH + Acetoacetyl-ACP  (cytosol)
   Genes: PERMA_RS02540 and PERMA_RS06930 and PERMA_RS04810 and PERMA_RS03825

12. fatty-acyl-ACP synthase (n-C14:0ACP), mitochondrial (rxn09436_c0)
   H2O + 2 NADP + CO2 + Myristoyl-ACP + ACP → 2 NADPH + 2 H+ + Dodecanoyl-ACP + Malonyl-acyl-carrierprotein-  (cytosol)

13. hexanoyl-[acyl-carrier protein]:malonyl-[acyl-carrier-protein] C-acyltransferase (decarboxylating) (rxn05350_c0), EC 2.3.1.179, 2.3.1.180, 2.3.1.41
   H+ + Hexanoyl-ACP + Malonyl-acyl-carrierprotein- → CO2 + 3-oxooctanoyl-acp + ACP  (cytosol)
   Genes: PERMA_RS02550 and PERMA_RS03795

14. (3R)-3-Hydroxyoctanoyl-[acyl-carrier-protein]:NADP+ oxidoreductase (rxn05341_c0), EC 1.1.1.100, 2.3.1.85, 2.3.1.86
   NADP + (R)-3-Hydroxyoctanoyl-[acyl-carrier protein] ⇌ NADPH + H+ + 3-oxooctanoyl-acp  (cytosol)
   Genes: PERMA_RS02540 and PERMA_RS06930 and PERMA_RS04810 and PERMA_RS03825

15. Decanoyl-[acyl-carrier protein]:malonyl-[acyl-carrier-protein] C-acyltransferase (decarboxylating) (rxn05348_c0), EC 2.3.1.179, 2.3.1.180, 2.3.1.41
   Decanoyl-ACP + Malonyl-acyl-carrierprotein- → CO2 + 3-oxododecanoyl-acp + ACP  (cytosol)
   Genes: PERMA_RS02550 and PERMA_RS03795

16. (3R)-3-Hydroxydodecanoyl-[acyl-carrier-protein]:NADP+ oxidoreductase (rxn05340_c0), EC 1.1.1.100, 2.3.1.85, 2.3.1.86
   NADP + D-3-Hydroxydodecanoyl-[acp] ⇌ NADPH + 3-oxododecanoyl-acp  (cytosol)
   Genes: PERMA_RS02540 and PERMA_RS06930 and PERMA_RS04810 and PERMA_RS03825

17. Tetradecanoyl-[acyl-carrier protein]:malonyl-[acyl-carrier-protein] C-acyltransferase (decarboxylating) (rxn05344_c0), EC 2.3.1.179, 2.3.1.180, 2.3.1.41
   Myristoyl-ACP + Malonyl-acyl-carrierprotein- → CO2 + 3-oxohexadecanoyl-acp + ACP  (cytosol)
   Genes: PERMA_RS02550 and PERMA_RS03795

18. (3R)-3-Hydroxypalmitoyl-[acyl-carrier-protein]:NADP+ oxidoreductase (rxn05336_c0), EC 1.1.1.100, 2.3.1.85, 2.3.1.86
   NADP + R-3-hydroxypalmitoyl-acyl-carrierprotein- ⇌ NADPH + 3-oxohexadecanoyl-acp  (cytosol)
   Genes: PERMA_RS02540 and PERMA_RS06930 and PERMA_RS04810 and PERMA_RS03825

19. Octanoyl-[acyl-carrier protein]:malonyl-[acyl-carrier-protein] C-acyltransferase (decarboxylating) (rxn05343_c0), EC 2.3.1.179, 2.3.1.180, 2.3.1.41
   Octanoyl-ACP + Malonyl-acyl-carrierprotein- → CO2 + 3-oxodecanoyl-acp + ACP  (cytosol)
   Genes: PERMA_RS02550 and PERMA_RS03795

20. (3R)-3-Hydroxydecanoyl-[acyl-carrier-protein]:NADP+ oxidoreductase (rxn05338_c0), EC 1.1.1.100, 2.3.1.85, 2.3.1.86
   NADP + (R)-3-Hydroxydecanoyl-[acyl-carrier protein] ⇌ NADPH + H+ + 3-oxodecanoyl-acp  (cytosol)
   Genes: PERMA_RS02540 and PERMA_RS06930 and PERMA_RS04810 and PERMA_RS03825

21. Decanoyl-[acyl-carrier protein]:malonyl-CoA C-acyltransferase(decarboxylating, oxoacyl- and enoyl-reducing) (rxn05327_c0), EC 1.3.1.9, 2.3.1.86
   NADH + 2 H+ + (2E)-Decenoyl-[acp] → NAD + Decanoyl-ACP  (cytosol)
   Genes: PERMA_RS09310

22. Butyryl-[acyl-carrier protein]:malonyl-CoA C-acyltransferase(decarboxylating, oxoacyl- and enoyl-reducing) (rxn05322_c0), EC 1.3.1.9, 2.3.1.86
   NADH + 2 H+ + But-2-enoyl-[acyl-carrier protein] → NAD + Butyryl-ACP  (cytosol)
   Genes: PERMA_RS09310

23. rxn07579 (rxn07579_c0), EC 1.3.1.-, 1.3.1.9
   NADH + H+ + (2E)-Octadecenoyl-[acp] ⇌ NAD + Stearoyl-[acyl-carrier protein]  (cytosol)
   Genes: PERMA_RS09310

24. fatty-acid--CoA ligase (hexadecenoate), peroxisomal (rxn09450_c0)
   ATP + CoA + hexadecenoate → PPi + AMP + Hexadecenoyl-CoA  (cytosol)
   Genes: PERMA_RS09560 and PERMA_RS05795

25. Octanoyl-[acyl-carrier protein]:malonyl-CoA C-acyltransferase(decarboxylating, oxoacyl- and enoyl-reducing) (rxn05325_c0), EC 1.3.1.9, 2.3.1.86
   NADH + H+ + (2E)-Octenoyl-[acp] → NAD + Octanoyl-ACP  (cytosol)
   Genes: PERMA_RS09310

26. Palmitate:CoA ligase (AMP-forming) (rxn00947_c0), EC 6.2.1.3
   ATP + CoA + Palmitate → PPi + AMP + H+ + Palmitoyl-CoA  (cytosol)
   Genes: PERMA_RS09560 and PERMA_RS05795

27. Hexadecanoyl-[acyl-carrier protein]:malonyl-CoA C-acyltransferase(decarboxylating, oxoacyl- and enoyl-reducing) (rxn05328_c0), EC 1.3.1.9, 2.3.1.86
   NADH + H+ + (2E)-Hexadecenoyl-[acp] → NAD + hexadecanoyl-acp  (cytosol)
   Genes: PERMA_RS09310

28. Tetradecanoyl-[acyl-carrier protein]:malonyl-CoA C-acyltransferase(decarboxylating, oxoacyl- and enoyl-reducing) (rxn05323_c0), EC 1.3.1.9, 2.3.1.86
   NADH + 2 H+ + (2E)-Tetradecenoyl-[acp] → NAD + Myristoyl-ACP  (cytosol)
   Genes: PERMA_RS09310

29. Hexanoyl-[acyl-carrier protein]:malonyl-CoA C-acyltransferase(decarboxylating, oxoacyl- and enoyl-reducing) (rxn05326_c0), EC 1.3.1.9, 2.3.1.86
   NADH + H+ + (2E)-Hexenoyl-[acp] → NAD + Hexanoyl-ACP  (cytosol)
   Genes: PERMA_RS09310

Genes: PERMA_RS02550, PERMA_RS03795, PERMA_RS07460, PERMA_RS05385, PERMA_RS06140, PERMA_RS09310, PERMA_RS03230, PERMA_RS02540, PERMA_RS06930, PERMA_RS04810, PERMA_RS03825, PERMA_RS09560, PERMA_RS05795